D-Glutamine and D-glutamate metabolism in Megasphaera elsdenii
Subsystem of 907.0 (lanl/friendlyNets), a genome-scale metabolic model of Megasphaera elsdenii. It holds 3 reactions and 3 genes.
The model file names no subsystems; reactions are grouped by the subsystem or pathway that their identifiers have in BiGG, VMH, KEGG or MetaCyc, so a group may be only a fragment of its pathway.

1. UDP-N-acetylmuramate:L-alanine ligase (ADP-forming) (rxn02286_c0), EC 6.3.2.8
   UDP-MurNAc + ATP + L-Alanine -> UDP-N-acetylmuramoyl-L-alanine + ADP + Phosphate + H+  (cytosol)
   Genes: WP_014016124.1

2. UDP-N-acetylmuramoyl-L-alanine:D-glutamate ligase(ADP-forming) (rxn02008_c0), EC 6.3.2.9
   D-Glutamate + ATP + UDP-N-acetylmuramoyl-L-alanine -> ADP + Phosphate + H+ + UDP-N-acetylmuramoyl-L-alanyl-D-glutamate  (cytosol)
   Genes: WP_014016122.1

3. glutamate racemase (rxn00193_c0), EC 5.1.1.3
   L-Glutamate <-> D-Glutamate  (cytosol)
   Genes: WP_014016731.1

Genes: WP_014016124.1, WP_014016122.1, WP_014016731.1